A KEGG organism pathway
Organism: Yersinia pestis Antiqua (biovar Antiqua) (Prokaryotes > Bacteria > Enterobacteria > Yersinia)
The steps and any description are KEGG's general ones. This genome's genes are matched to them by orthology.

[Reactions]
* Propenoyl-CoA <=> 3-Hydroxypropionyl-CoA. 3-Hydroxypropionyl-CoA <=> Propenoyl-CoA + H2O (R03045, EC 4.2.1.17). Catalysed by 3-hydroxyacyl-CoA dehydrogenase / enoyl-CoA hydratase / 3-hydroxybutyryl-CoA epimerase: YPA_2097; 3-hydroxyacyl-CoA dehydrogenase / enoyl-CoA hydratase / 3-hydroxybutyryl-CoA epimerase / enoyl-CoA isomerase: YPA_3436.
* 3-Oxopropanoate => Acetyl-CoA. 3-Oxopropanoate + CoA + NAD+ <=> Acetyl-CoA + CO2 + NADH + H+ (R00705, EC 1.2.1.18, 1.2.1.27). Catalysed by malonate-semialdehyde dehydrogenase (acetylating) / methylmalonate-semialdehyde dehydrogenase: YPA_2524.
* 3-Oxopropanoate => Acetyl-CoA. 3-Oxopropanoate + CoA + NADP+ <=> Acetyl-CoA + CO2 + NADPH + H+ (R00706, EC 1.2.1.18). Catalysed by malonate-semialdehyde dehydrogenase (acetylating) / methylmalonate-semialdehyde dehydrogenase: YPA_2524.
* (Z)-But-2-ene-1,2,3-tricarboxylate <=> (2S,3R)-3-Hydroxybutane-1,2,3-tricarboxylate. (2S,3R)-3-Hydroxybutane-1,2,3-tricarboxylate <=> (Z)-But-2-ene-1,2,3-tricarboxylate + H2O (R04425, EC 4.2.1.99). Catalysed by aconitate hydratase 2 / 2-methylisocitrate dehydratase: YPA_2917; aconitate hydratase A / 2-methylisocitrate dehydratase: YPA_1580.
* (2S,3R)-3-Hydroxybutane-1,2,3-tricarboxylate <=> Succinate. (2S,3R)-3-Hydroxybutane-1,2,3-tricarboxylate <=> Pyruvate + Succinate (R00409, EC 4.1.3.30). Catalysed by isocitrate/methylisocitrate lyase: YPA_0018.
* Propanoyl-CoA <=> Propionyladenylate. Propionyladenylate + CoA <=> AMP + Propanoyl-CoA (R00926, EC 6.2.1.1). Catalysed by acetyl-CoA synthetase: YPA_4031.
* Propionyladenylate <=> Propanoate. ATP + Propanoate <=> Diphosphate + Propionyladenylate (R01354, EC 6.2.1.1). Catalysed by acetyl-CoA synthetase: YPA_4031.
* Propanoyl phosphate <=> Propanoyl-CoA. Propanoyl-CoA + Orthophosphate <=> Propanoyl phosphate + CoA (R00921, EC 2.3.1.8). Catalysed by phosphate acetyltransferase: YPA_2056.
* 2-Oxobutanoate <=> Propanoyl-CoA. 2-Oxobutanoate + CoA <=> Propanoyl-CoA + Formate (R06987, EC 2.3.1.54). Catalysed by formate C-acetyltransferase: YPA_0674.
* Enzyme N6-(dihydrolipoyl)lysine => Enzyme N6-(lipoyl)lysine. Enzyme N6-(dihydrolipoyl)lysine + NAD+ <=> Enzyme N6-(lipoyl)lysine + NADH + H+ (R07618, EC 1.8.1.4). Catalysed by dihydrolipoyl dehydrogenase: YPA_0105, YPA_2919.
* Propanoate <=> Propanoyl phosphate. ATP + Propanoate <=> ADP + Propanoyl phosphate (R01353, EC 2.7.2.1). Catalysed by acetate kinase: YPA_2055.
* Propenoyl-CoA => Propanoyl-CoA. Propanoyl-CoA + NADP+ <=> Propenoyl-CoA + NADPH + H+ (R00919, EC 1.3.1.-). Catalysed by acrylyl-CoA reductase (NADPH): YPA_3676.
* beta-Alanine <=> 3-Oxopropanoate. beta-Alanine + 2-Oxoglutarate <=> 3-Oxopropanoate + L-Glutamate (R00908, EC 2.6.1.19). Catalysed by 4-aminobutyrate aminotransferase: YPA_2283.
* Acetyl-CoA => Malonyl-CoA. ATP + Acetyl-CoA + HCO3- <=> ADP + Orthophosphate + Malonyl-CoA (R00742, EC 6.4.1.2). Catalysed by acetyl-CoA carboxylase, biotin carboxylase subunit: YPA_3671; acetyl-CoA carboxylase carboxyl transferase subunit alpha: YPA_0536; acetyl-CoA carboxylase carboxyl transferase subunit beta: YPA_2076; acetyl-CoA carboxylase biotin carboxyl carrier protein: YPA_3672.
* (S)-Methylmalonate semialdehyde => Propanoyl-CoA. (S)-Methylmalonate semialdehyde + CoA + NAD+ <=> Propanoyl-CoA + CO2 + NADH + H+ (R00935, EC 1.2.1.27). Catalysed by malonate-semialdehyde dehydrogenase (acetylating) / methylmalonate-semialdehyde dehydrogenase: YPA_2524.
* Succinate <=> Succinyl-CoA. ATP + Succinate + CoA <=> ADP + Orthophosphate + Succinyl-CoA (R00405, EC 6.2.1.5). Catalysed by succinyl-CoA synthetase alpha subunit: YPA_0594; succinyl-CoA synthetase beta subunit: YPA_0593.
* Glycerone phosphate => Methylglyoxal. Glycerone phosphate <=> Methylglyoxal + Orthophosphate (R01016, EC 4.2.3.3). Catalysed by methylglyoxal synthase: YPA_0733.
* Methylglyoxal => Hydroxyacetone. Methylglyoxal + NADPH + H+ <=> Hydroxyacetone + NADP+ (R02528, EC 1.1.1.-). Catalysed by NADP-dependent alcohol dehydrogenase: YPA_3114.

The pathway described above: Propanoate metabolism - Yersinia pestis Antiqua (biovar Antiqua)
KEGG pathway ypa00640
Class: Metabolism > Carbohydrate metabolism
